AGORA2 Staphylococcus aureus subsp aureus CIG1096: Lysine metabolism
Organism: Staphylococcus aureus subsp aureus CIG1096
8 reactions and 8 genes.

1. 4-hydroxy-tetrahydrodipicolinate synthase
   L-Aspartate 4-semialdehyde + Pyruvate ⇌ 4-hydroxy-tetrahydrodipicolinate + H2O + H+  (cytosol)
   Genes: 931443.3.1874.peg

2. 4-hydroxy-tetrahydrodipicolinate reductase
   4-hydroxy-tetrahydrodipicolinate + H+ + NADH ⇌ H2O + NAD+ + 2,3,4,5-Tetrahydrodipicolinate  (cytosol)
   Genes: 931443.3.1875.peg

3. L,L-diaminopimelate aminotransferase (irreversible)
   L-glutamate + H2O + H+ + 2,3,4,5-Tetrahydrodipicolinate → LL-2,6-Diaminoheptanedioate + 2-Oxoglutarate  (cytosol)
   Genes: 931443.3.1876.peg

4. diaminopimelate epimerase, EC 5.1.1.7
   LL-2,6-Diaminoheptanedioate ⇌ meso-2,6-Diaminoheptanedioate  (cytosol)
   Genes: SACIG1096_RS13650

5. diaminopimelate decarboxylase, EC 4.1.1.20
   meso-2,6-Diaminoheptanedioate + H+ → CO2 + L-lysine  (cytosol)
   Genes: 931443.3.2229_21.peg

6. lysine decarboxylase, EC 4.1.1.18
   H+ + L-lysine → 1,5-Diaminopentane + CO2  (cytosol)
   Genes: SACIG1096_RS09225

7. Acetyl-L,L-diaminopimelate aminotransferase, EC 2.6.1.-
   2-Oxoglutarate + N6-Acetyl-LL-2,6-diaminoheptanedioate ⇌ N Acetyl L 2 amino 6 oxopimelate + L-glutamate  (cytosol)
   Genes: 931443.3.1877.peg

8. N-acetyl-L,L-diaminopimelate deacetylase irreversible
   H2O + N6-Acetyl-LL-2,6-diaminoheptanedioate → LL-2,6-Diaminoheptanedioate + Acetate  (cytosol)
   Genes: 931443.3.1878_18.peg

Genes: 931443.3.1876.peg, 931443.3.1875.peg, 931443.3.1874.peg, 931443.3.1877.peg, 931443.3.1878_18.peg, 931443.3.2229_21.peg, SACIG1096_RS13650, SACIG1096_RS09225